One subsystem of Path2Models BMID000000140571, a genome-scale metabolic model of Runella slithyformis (strain ATCC 29530 / DSM 19594 / LMG 11500 / NCIMB 11436 / LSU 4): 25 reactions and 27 genes.
The model assigns no subsystems; reactions are grouped by the KEGG pathway of their KEGG reaction, so a group may be only a fragment of its pathway. Arrows are two-way because the pipeline did not curate directions.

1. R03898, EC 4.2.1.35
   H2O + citraconate(2-) <-> D-erythro-3-methylmalate(2-)  (intracellular)
   Genes: Runsl_0745 or Runsl_0746

2. (2R,3S)-3-methylmalate:NAD+ oxidoreductase, EC 1.1.1.85, 1.1.1.n5
   NADH(2-) + CO(2) + 2-oxobutanoate <-> D-erythro-3-methylmalate(2-) + NAD(+)  (intracellular)
   Genes: Runsl_0742

3. 3-Isopropylmalate:NAD+ oxidoreductase, EC 1.1.1.85
   H(+) + NADH(2-) + (2S)-2-isopropyl-3-oxosuccinate(2-) <-> NAD(+) + (2R,3S)-3-isopropylmalate(2-)  (intracellular)
   Genes: Runsl_0742 or MetaCyc_GHKZ_749_MONOMER

4. 3-Isopropylmalate hydro-lyase, EC 4.2.1.33
   (2R,3S)-3-isopropylmalate(2-) <-> 2-isopropylmaleate(2-) + H2O  (intracellular)
   Genes: Runsl_0745 or Runsl_0746 or MetaCyc_GHKZ_752_MONOMER or MetaCyc_GHKZ_753_MONOMER

5. 2-Isopropylmalate hydro-lyase, EC 4.2.1.33
   (2S)-2-isopropylmalate(2-) <-> 2-isopropylmaleate(2-) + H2O  (intracellular)
   Genes: Runsl_0745 or Runsl_0746 or MetaCyc_GHKZ_752_MONOMER or MetaCyc_GHKZ_753_MONOMER

6. L-leucine:NAD+ oxidoreductase (deaminating), EC 1.4.1.9
   H(+) + NADH(2-) + NH4(+) + 4-methyl-2-oxopentanoate <-> L-leucine zwitterion + H2O + NAD(+)  (intracellular)
   Genes: Runsl_2120 or Runsl_3138

7. L-Leucine:2-oxoglutarate aminotransferase, EC 2.6.1.42, 2.6.1.6, 2.6.1.67
   4-methyl-2-oxopentanoate + L-glutamate <-> L-leucine zwitterion + 2-oxoglutarate  (intracellular)
   Genes: Runsl_2120 or Runsl_3138 or MetaCyc_GHKZ_3161_MONOMER

8. L-Valine:2-oxoglutarate aminotransferase, EC 2.6.1.42, 2.6.1.6
   3-methyl-2-oxobutanoate + L-glutamate <-> L-valine zwitterion + 2-oxoglutarate  (intracellular)
   Genes: Runsl_2120 or Runsl_3138 or Runsl_4857 or MetaCyc_GHKZ_3161_MONOMER

9. L-Isoleucine:2-oxoglutarate aminotransferase, EC 2.6.1.42, 2.6.1.67
   2-oxoglutarate + L-isoleucine zwitterion <-> (S)-3-methyl-2-oxovalerate + L-glutamate  (intracellular)
   Genes: Runsl_2120 or Runsl_3138 or MetaCyc_GHKZ_3161_MONOMER

10. (R)-2,3-Dihydroxy-3-methylpentanoate hydro-lyase, EC 4.2.1.9
   H2O + (S)-3-methyl-2-oxovalerate <-> (2R,3R)-2,3-dihydroxy-3-methylpentanoate  (intracellular)
   Genes: Runsl_0758 or Runsl_3143 or MetaCyc_GHKZ_765_MONOMER or MetaCyc_GHKZ_3166_MONOMER

11. (R)-2,3-Dihydroxy-3-methylpentanoate:NADP+ oxidoreductase (isomerizing), EC 1.1.1.86
   H(+) + (R)-3-hydroxy-3-methyl-2-oxopentanoate + NADPH <-> (2R,3R)-2,3-dihydroxy-3-methylpentanoate + NADP(+)  (intracellular)
   Genes: Runsl_0754

12. (R)-2,3-Dihydroxy-3-methylbutanoate:NADP+ oxidoreductase (isomerizing), EC 1.1.1.86
   H(+) + 3-hydroxy-3-methyl-2-oxobutanoate + NADPH <-> NADP(+) + 2,3-dihydroxy-3-methylbutanoate  (intracellular)
   Genes: Runsl_0754

13. 2,3-Dihydroxy-3-methylbutanoate hydro-lyase, EC 4.2.1.9
   2,3-dihydroxy-3-methylbutanoate <-> H2O + 3-methyl-2-oxobutanoate  (intracellular)
   Genes: Runsl_0758 or Runsl_3143 or MetaCyc_GHKZ_765_MONOMER or MetaCyc_GHKZ_3166_MONOMER

14. acetyl-CoA:3-methyl-2-oxobutanoate C-acetyltransferase (thioester-hydrolysing, carboxymethyl-forming), EC 2.3.3.13, 4.1.3.12
   H2O + acetyl-CoA(4-) + 3-methyl-2-oxobutanoate <-> H(+) + CoA + (2S)-2-isopropylmalate(2-)  (intracellular)
   Genes: Runsl_0614 or MetaCyc_GHKZ_620_MONOMER

15. L-Valine:pyruvate aminotransferase, EC 2.6.1.66
   3-methyl-2-oxobutanoate + L-alanine zwitterion <-> L-valine zwitterion + pyruvate  (intracellular)
   Genes: Runsl_4857 or Runsl_2120 or Runsl_3138

16. R07399, EC 2.3.1.182
   H2O + acetyl-CoA(4-) + pyruvate <-> H(+) + CoA + D-citramalate(2-)  (intracellular)
   Genes: Runsl_0744 or MetaCyc_GHKZ_751_MONOMER

17. (R)-2-Methylmalate hydro-lyase, EC 4.2.1.35
   H2O + citraconate(2-) <-> D-citramalate(2-)  (intracellular)
   Genes: Runsl_0745 or Runsl_0746

18. pyruvate:2-oxobutanoate acetaldehydetransferase (decarboxylating), EC 2.2.1.6, 4.1.3.18
   H(+) + 2-oxobutanoate + pyruvate <-> (S)-2-hydroxy-2-ethyl-3-oxobutanoate + CO(2)  (intracellular)
   Genes: Runsl_0756 or Runsl_0757 or MetaCyc_GHKZ_763_MONOMER or MetaCyc_GHKZ_764_MONOMER

19. (S)-2-Aceto-2-hydroxybutanoate:NADP+ oxidoreductase (isomerizing), EC 1.1.1.86, 5.4.99.3
   (S)-2-hydroxy-2-ethyl-3-oxobutanoate <-> (R)-3-hydroxy-3-methyl-2-oxopentanoate  (intracellular)
   Genes: Runsl_0754

20. pyruvate:pyruvate acetaldehydetransferase (decarboxylating), EC 2.2.1.6, 4.1.3.18
   H(+) + 2 pyruvate <-> CO(2) + 2-acetyllactate  (intracellular)
   Genes: Runsl_0756 or Runsl_0757 or MetaCyc_GHKZ_763_MONOMER or MetaCyc_GHKZ_764_MONOMER

21. 2-Acetolactate methylmutase, EC 1.1.1.86, 5.4.99.3
   3-hydroxy-3-methyl-2-oxobutanoate <-> 2-acetyllactate  (intracellular)
   Genes: Runsl_0754

22. R01652, EC 1.1.1.85
   H(+) + (2S)-2-isopropyl-3-oxosuccinate(2-) <-> CO(2) + 4-methyl-2-oxopentanoate  (intracellular)
   Genes: Runsl_0742

23. L-Valine:NAD+ oxidoreductase(deaminating), EC 1.4.1.23, 1.4.1.9
   H(+) + NADH(2-) + NH4(+) + 3-methyl-2-oxobutanoate <-> L-valine zwitterion + H2O + NAD(+)  (intracellular)
   Genes: Runsl_2120 or Runsl_3138 or Runsl_4857

24. L-Isoleucine:NAD+ oxidoreductase(deaminating), EC 1.4.1.9
   H2O + L-isoleucine zwitterion + NAD(+) <-> H(+) + NADH(2-) + NH4(+) + (S)-3-methyl-2-oxovalerate  (intracellular)
   Genes: Runsl_2120 or Runsl_3138

25. L-threonine ammonia-lyase (2-oxobutanoate-forming), EC 4.3.1.19
   NH4(+) + 2-oxobutanoate <-> L-threonine zwitterion  (intracellular)
   Genes: Runsl_0753 or Runsl_3290 or MetaCyc_GHKZ_595_MONOMER or MetaCyc_GHKZ_760_MONOMER

Subsystem: Valine, leucine and isoleucine biosynthesis